One subsystem of iECB_1328 (pascalaldo/bigg_models_data), a genome-scale metabolic model of an organism or community that the file does not name: 26 reactions and 22 genes.

1. phosphoribosylaminoimidazole carboxylase (mutase rxn), EC 5.4.99.18
   5-amino-1-(5-phospho-D-ribosyl)imidazole-4-carboxylate <=> 5-phosphoribosyl-5-carboxyaminoimidazole  (cytosol)
   Genes: ECB_00473

2. aspartate carbamoyltransferase, EC 2.1.3.2
   L-Aspartate + Carbamoyl phosphate => H+ + Phosphate + N-Carbamoyl-L-aspartate  (cytosol)
   Genes: (ECB_04112 and ECB_04113) or ECB_04113

3. dihydroorotase, EC 3.5.2.3
   H2O + (S)-Dihydroorotate <=> H+ + N-Carbamoyl-L-aspartate  (cytosol)
   Genes: ECB_01058

4. CTP synthase (glutamine), EC 6.3.4.2
   L-Glutamine + H2O + UTP + ATP => 2 H+ + L-Glutamate + CTP + Phosphate + ADP  (cytosol)
   Genes: ECB_02625

5. dihydoorotic acid dehydrogenase (quinone8)
   (S)-Dihydroorotate + Ubiquinone-8 => Ubiquinol-8 + Orotate  (cytosol)
   Genes: ECB_00949

6. orotate phosphoribosyltransferase, EC 2.4.2.10
   Orotidine 5'-phosphate + Diphosphate <=> Orotate + 5-Phospho-alpha-D-ribose 1-diphosphate  (cytosol)
   Genes: ECB_03499

7. glutamine phosphoribosyldiphosphate amidotransferase, EC 2.4.2.14
   H2O + L-Glutamine + 5-Phospho-alpha-D-ribose 1-diphosphate => 5-Phospho-beta-D-ribosylamine + L-Glutamate + Diphosphate  (cytosol)
   Genes: ECB_02237

8. phosphoribosylglycinamide synthase, EC 6.3.4.13
   5-Phospho-beta-D-ribosylamine + ATP + Glycine <=> H+ + Phosphate + N1-(5-Phospho-D-ribosyl)glycinamide + ADP  (cytosol)
   Genes: ECB_03882

9. phosphoribosylglycinamide formyltransferase, EC 2.1.2.2
   10-Formyltetrahydrofolate + N1-(5-Phospho-D-ribosyl)glycinamide <=> H+ + N2-Formyl-N1-(5-phospho-D-ribosyl)glycinamide + 5,6,7,8-Tetrahydrofolate  (cytosol)
   Genes: ECB_02392

10. phosphoribosylformylglycinamidine synthase, EC 6.3.5.3
   L-Glutamine + H2O + N2-Formyl-N1-(5-phospho-D-ribosyl)glycinamide + ATP => H+ + ADP + Phosphate + 2-(Formamido)-N1-(5-phospho-D-ribosyl)acetamidine + L-Glutamate  (cytosol)
   Genes: ECB_02449

11. phosphoribosylaminoimidazole synthase, EC 6.3.3.1
   2-(Formamido)-N1-(5-phospho-D-ribosyl)acetamidine + ATP => 2 H+ + Phosphate + 5-amino-1-(5-phospho-D-ribosyl)imidazole + ADP  (cytosol)
   Genes: ECB_02391

12. phosphoribosylaminoimidazole carboxylase, EC 6.3.4.18
   5-amino-1-(5-phospho-D-ribosyl)imidazole + Bicarbonate + ATP => H+ + Phosphate + 5-phosphoribosyl-5-carboxyaminoimidazole + ADP  (cytosol)
   Genes: ECB_00472

13. phosphoribosylaminoimidazolecarboxamide formyltransferase, EC 2.1.2.3
   10-Formyltetrahydrofolate + 5-Amino-1-(5-Phospho-D-ribosyl)imidazole-4-carboxamide <=> 5,6,7,8-Tetrahydrofolate + 5-Formamido-1-(5-phospho-D-ribosyl)imidazole-4-carboxamide  (cytosol)
   Genes: ECB_03883

14. IMP cyclohydrolase, EC 2.1.2.3, 3.5.4.10
   IMP + H2O <=> 5-Formamido-1-(5-phospho-D-ribosyl)imidazole-4-carboxamide  (cytosol)
   Genes: ECB_03883

15. GAR transformylase-T, EC 2.1.2, 2.1.2.-
   Formate + N1-(5-Phospho-D-ribosyl)glycinamide + ATP => H+ + Phosphate + N2-Formyl-N1-(5-phospho-D-ribosyl)glycinamide + ADP  (cytosol)
   Genes: ECB_01820

16. dihydroorotic acid (menaquinone-8)
   Menaquinone 8 + (S)-Dihydroorotate => Orotate + Menaquinol 8  (cytosol)
   Genes: ECB_00949

17. orotidine-5'-phosphate decarboxylase, EC 4.1.1.23
   H+ + Orotidine 5'-phosphate => CO2 + UMP  (cytosol)
   Genes: ECB_01258

18. phosphoribosylaminoimidazolesuccinocarboxamide synthase, EC 6.3.2.6
   L-Aspartate + 5-amino-1-(5-phospho-D-ribosyl)imidazole-4-carboxylate + ATP => H+ + Phosphate + (S)-2-[5-Amino-1-(5-phospho-D-ribosyl)imidazole-4-carboxamido]succinate + ADP  (cytosol)
   Genes: ECB_02368

19. adenylosuccinate lyase, EC 4.3.2.2
   (S)-2-[5-Amino-1-(5-phospho-D-ribosyl)imidazole-4-carboxamido]succinate <=> Fumarate + 5-Amino-1-(5-Phospho-D-ribosyl)imidazole-4-carboxamide  (cytosol)
   Genes: ECB_01129

20. adenylsuccinate lyase, EC 4.3.2.2
   N6-(1,2-Dicarboxyethyl)-AMP <=> Fumarate + AMP  (cytosol)
   Genes: ECB_01129

21. Fumarate dependent DHORD, EC 1.3.98.1
   Fumarate + (S)-Dihydroorotate => Succinate + Orotate  (cytosol)

22. phosphoribosylaminoimidazolesuccinocarboxamide synthase
   L-Aspartate + 5-amino-1-(5-phospho-D-ribosyl)imidazole-4-carboxylate + ATP <=> H+ + Phosphate + (S)-2-[5-Amino-1-(5-phospho-D-ribosyl)imidazole-4-carboxamido]succinate + ADP  (cytosol)
   Genes: ECB_02368

23. adenylosuccinate synthase, EC 6.3.4.4
   GTP + L-Aspartate + IMP => 2 H+ + Phosphate + N6-(1,2-Dicarboxyethyl)-AMP + GDP  (cytosol)
   Genes: ECB_04044

24. GMP reductase, EC 1.7.1.7
   2 H+ + GMP + NADPH => IMP + Ammonium + NADP+  (cytosol)
   Genes: ECB_00104

25. IMP dehydrogenase, EC 1.1.1.205
   H2O + IMP + NAD+ => H+ + Xanthosine 5'-phosphate + NADH  (cytosol)
   Genes: ECB_02400

26. GMP synthase, EC 6.3.5.2
   ATP + L-Glutamine + H2O + Xanthosine 5'-phosphate => 2 H+ + GMP + L-Glutamate + Diphosphate + AMP  (cytosol)
   Genes: ECB_02399

Subsystem: Purine and Pyrimidine Biosynthesis